AGORA2 Clostridium bolteae 90B8: O-glycan degradation
Organism: Clostridium bolteae 90B8
5 reactions and 7 genes.

1. GD1b synthase (GD1BS)
   CMP-N-acetyl-beta-neuraminate(2-) + ganglioside GM1 <-> CMP + GD1b + H+  (cytosol)
   Genes: HMPREF1097_RS16530

2. GD2 synthase (GD2S)
   N-Acetyl-D-galactosaminyl-1,4-beta-N-acetylneuraminyl-2,3-alpha-D- galactosyl-1,4-beta-D-glucosylceramide + CMP-N-acetyl-beta-neuraminate(2-) <-> CMP + GD2 + H+  (cytosol)
   Genes: HMPREF1097_RS16530

3. GQ1 synthase (GQ1S)
   CMP-N-acetyl-beta-neuraminate(2-) + GT1a <-> CMP + GQ1 + H+  (cytosol)
   Genes: HMPREF1097_RS16530

4. GT1b synthase (GT1BS)
   CMP-N-acetyl-beta-neuraminate(2-) + N-acetylneuraminosyl-D-galactosyl-N-acetyl-D-galactosaminyl-(N-acetylneuraminosyl)-D-galactosyl-D-glucosylceramide dianion <-> CMP + GT1b + H+  (cytosol)
   Genes: HMPREF1097_RS16530

5. Sialidase, Cytosol (Neu2) (NEU23)
   GT1b + H2O -> N-acetylneuraminate + GD1b  (cytosol)
   Genes: HMPREF1097_RS15085 or HMPREF1097_RS25010 or WP_002570704.1 or WP_002571210.1 or HMPREF1097_RS09045 or HMPREF1097_RS05065

Genes: HMPREF1097_RS16530, HMPREF1097_RS15085, HMPREF1097_RS25010, WP_002570704.1, WP_002571210.1, HMPREF1097_RS09045, HMPREF1097_RS05065